SRR9206120.asm1 (Gibbons-Lab/2021_microbiome_course_data): Central Metabolism
Organism: an organism or community that the file does not name
7 reactions and 8 genes.
The model file names no subsystems; reactions are grouped by the subsystem or pathway that their identifiers have in BiGG, VMH, KEGG or MetaCyc, so a group may be only a fragment of its pathway.

1. 1,3-propanediol dehydrogenase, EC 1.1.1.202
   3-Hydroxypropanal + H+ + NADH ⇌ 1,3-Propanediol + NAD+  (cytosol)
   Genes: k141_7_28

2. Isobutyryl-CoA mutase, EC 5.4.99.13
   Butanoyl-CoA ⇌ Isobutyryl-CoA  (cytosol)
   Genes: k141_60_46

3. Inositol 2-dehydrogenase, EC 1.1.1.18
   Myo-Inositol + NAD+ → 2-Inosose + H+ + NADH  (cytosol)
   Genes: k141_94_119

4. 3-oxoacid CoA-transferase (Succinyl-CoA: acetoacetate), EC 2.8.3.5
   Acetoacetate + Succinyl-CoA ⇌ Acetoacetyl-CoA + Succinate  (cytosol)
   Genes: k141_108_34

5. Fumarate reductase / succinate dehydrogenase (irreversible) (periplasmic, membrane potential dissipating)
   2 H+ [periplasm] + Menaquinone 8 [cytosol] + Succinate [cytosol] → Fumarate [cytosol] + 2 H+ [cytosol] + Menaquinol 8 [cytosol]
   Genes: k141_24_33 and k141_24_34 and k141_24_35

6. Pyruvate,phosphate dikinase., EC 2.7.9.1
   ATP + Phosphate + Pyruvate → AMP + H+ + Phosphoenolpyruvate + Diphosphate  (cytosol)
   Genes: k141_99_42

7. Vinylacetyl-CoA Delta-isomerase, EC 5.3.3.3
   Vinylacetyl-CoA ⇌ Crotonoyl-CoA  (cytosol)

Genes: k141_7_28, k141_24_33, k141_24_34, k141_24_35, k141_60_46, k141_94_119, k141_108_34, k141_99_42